One subsystem of reduced_model_CF_ZeLa_P6_Bio144 (LewisLabUCSD/iCHO3K), a genome-scale metabolic model of an organism or community that the file does not name: 6 reactions and 3 genes.

1. hydrogen-peroxide:hydrogen-peroxide oxidoreductase EC:1.11.1.6, EC 1.11.1.21
   2 hydrogen peroxide → 2 h2o + o2  (cytosol)
   Genes: Cat

2. catalase, EC 1.11.1.21, 1.11.1.6
   2 hydrogen peroxide → 2 h2o + o2  (mitochondrion)
   Genes: Cat

3. superoxide dismutase, EC 1.15.1.1
   2 H+ + 2 superoxide anion → o2 + hydrogen peroxide  (cytosol)
   Genes: Sod1

4. superoxide dismutase, EC 1.15.1.1
   2 H+ + 2 superoxide anion → o2 + hydrogen peroxide  (mitochondrion)
   Genes: Sod2

5. superoxide dismutase, nuclear, EC 1.15.1.1
   2 H+ + 2 superoxide anion → hydrogen peroxide + o2  (nucleus)
   Genes: Sod1

6. superoxide dismutase, peroxisome, EC 1.15.1.1
   2 H+ + 2 superoxide anion → o2 + hydrogen peroxide  (peroxisome)
   Genes: Sod1

Subsystem: ROS DETOXIFICATION